Plant polysaccharide degradation in Bacteroides sp. 4_3_47FAA
Subsystem of AGORA 1.03 Bacteroides sp. 4_3_47FAA, a genome-scale metabolic model of Bacteroides sp. 4_3_47FAA. It holds 6 reactions and 8 genes.

1. arabinotriose arabinosidase (ARABASE3e)
   Arabinotriose + 2 H2O → 3 L-arabinose  (extracellular space)
   Genes: (457394.3.peg.1524 and 457394.3.peg.1525) or 457394.3.peg.1664 or 457394.3.peg.201 or 457394.3.peg.850

2. Alpha-galactosidase (EC 3.2.1.22) (MANA4)
   H2O + mannotriose (beta-1,4) ⇌ D-Galactose + Melibiose  (cytosol)
   Genes: 457394.3.peg.759 and 457394.3.peg.760

3. a-galactosidase (stachyose) (STYSGH)
   H2O + Stachyose ⇌ D-Galactose + Raffinose  (cytosol)
   Genes: 457394.3.peg.759 and 457394.3.peg.760

4. Raffinose galactohydrolase (RAFGH), EC 3.2.1, 3.2.1.22
   H2O + Raffinose → D-Galactose + Sucrose  (cytosol)
   Genes: 457394.3.peg.759 and 457394.3.peg.760

5. raffinose hydrolyzing enzyme (RAFH), EC 3.2.1.26
   H2O + Raffinose → D-Fructose + Melibiose  (cytosol)
   Genes: 457394.3.peg.4114

6. a-galactosidase (melibiose) (GALS3), EC 3.2.1.22
   H2O + Melibiose → D-Galactose + D-glucose  (cytosol)
   Genes: 457394.3.peg.759 and 457394.3.peg.760

Genes: 457394.3.peg.1524, 457394.3.peg.1525, 457394.3.peg.1664, 457394.3.peg.201, 457394.3.peg.850, 457394.3.peg.759, 457394.3.peg.760, 457394.3.peg.4114